One subsystem of CP012830 (sDiegoMart/coralme), a genome-scale metabolic model of an organism or community that the file does not name: 22 reactions and 14 genes.
The model file names no subsystems; reactions are grouped by the subsystem or pathway that their identifiers have in BiGG, VMH, KEGG or MetaCyc, so a group may be only a fragment of its pathway.

1. N-Acetyl-D-glucosamine(anhydrous)N-Acetylmuramyl-tripeptide amidase
   H2O + N-Acetyl-D-glucosamine(anhydrous)N-Acetylmuramyl-tripeptide → L-alanine-D-glutamate-meso-2,6-diaminoheptanedioate + N-Acetyl-D-glucosamine(anhydrous)N-Acetylmuramic acid  (cytosol)
   Genes: G_PA14_58670

2. UDP-N-acetylmuramate:L-alanyl-gamma-D-glutamyl-meso-diaminopimelate ligase, EC 6.3.2.-
   ATP + L-alanine-D-glutamate-meso-2,6-diaminoheptanedioate + UDP-N-acetylmuramate → ADP + Phosphate + H+ + UDP-N-acetylmuramoyl-L-alanyl-D-gamma-glutamyl-meso-2,6-diaminopimelate  (cytosol)
   Genes: G_PA14_11845

3. N-Acetyl-D-glucosamine(anhydrous)N-Acetylmuramyl beta -1,4-N-acetylglucosaminidase, EC 3.2.1.52
   H2O + N-Acetyl-D-glucosamine(anhydrous)N-Acetylmuramic acid → N-Acetyl-D-glucosamine + 1,6-anhydrous-N-Acetylmuramate  (cytosol)
   Genes: G_PA14_25195

4. 1,6-anhydrous-N-Acetylmuramate kinase, EC 2.7.1.170
   ATP + H2O + 1,6-anhydrous-N-Acetylmuramate → ADP + H+ + N-acetylmuramate 6-phosphate  (cytosol)
   Genes: G_PA14_08520

5. N-Acetyl-D-glucosamine(anhydrous)N-Acetylmuramyl-tripeptide beta -1,4-N-acetylglucosaminidase, EC 3.2.1.52
   H2O + N-Acetyl-D-glucosamine(anhydrous)N-Acetylmuramyl-tripeptide → N-Acetyl-D-glucosamine + 1,6-anhydrous-N-Acetylmuramyl-tripeptide  (cytosol)
   Genes: G_PA14_25195

6. Anhydrous-N-Acetylmuramyl-tripeptide amidase
   H2O + 1,6-anhydrous-N-Acetylmuramyl-tripeptide → L-alanine-D-glutamate-meso-2,6-diaminoheptanedioate + 1,6-anhydrous-N-Acetylmuramate  (cytosol)
   Genes: G_PA14_58670

7. N-Acetyl-D-glucosamine(anhydrous)N-Acetylmuramyl-tetrapeptide amidase
   H2O + N-Acetyl-D-glucosamine(anhydrous)N-Acetylmuramyl-tetrapeptide → L-alanine-D-glutamate-meso-2,6-diaminoheptanedioate-D-alanine + N-Acetyl-D-glucosamine(anhydrous)N-Acetylmuramic acid  (cytosol)
   Genes: G_PA14_58670

8. UDP-N-acetylmuramate:L-alanyl-gamma-D-glutamyl-meso-diaminopimelate-D-alanine ligase, EC 6.3.2.-
   ATP + L-alanine-D-glutamate-meso-2,6-diaminoheptanedioate-D-alanine + UDP-N-acetylmuramate → ADP + Phosphate + H+ + UDP-N-acetylmuramoyl-L-alanyl-D-gamma-glutamyl-meso-2,6-diaminopimelate-D-alanine  (cytosol)
   Genes: G_PA14_11845

9. N-Acetyl-D-glucosamine(anhydrous)N-Acetylmuramyl-tetrapeptide beta -1,4-N-acetylglucosaminidase, EC 3.2.1.52
   H2O + N-Acetyl-D-glucosamine(anhydrous)N-Acetylmuramyl-tetrapeptide → N-Acetyl-D-glucosamine + 1,6-anhydrous-N-Acetylmuramyl-tetrapeptide  (cytosol)
   Genes: G_PA14_25195

10. Anhydrous-N-Acetylmuramyl-tetrapeptide amidase
   H2O + 1,6-anhydrous-N-Acetylmuramyl-tetrapeptide → L-alanine-D-glutamate-meso-2,6-diaminoheptanedioate-D-alanine + 1,6-anhydrous-N-Acetylmuramate  (cytosol)
   Genes: G_PA14_58670

11. Murein D,D-endopeptidase (murein3px4p) (periplasm), EC 3.4.16.4, 3.4.21.-
   H2O + Two disacharide linked murein units, tripeptide crosslinked tetrapeptide (A2pm->D-ala) (middle of chain) → Two linked disacharide tetrapeptide and tripeptide murein units (uncrosslinked, middle of chain)  (periplasm)
   Genes: G_PA14_24690

12. Murein lytic transglycosylase (murein4p3p) (periplasm), EC 3.2.1.-
   Two linked disacharide tetrapeptide and tripeptide murein units (uncrosslinked, middle of chain) → N-Acetyl-D-glucosamine(anhydrous)N-Acetylmuramyl-tripeptide + N-Acetyl-D-glucosamine(anhydrous)N-Acetylmuramyl-tetrapeptide  (periplasm)
   Genes: G_PA14_12080 or G_PA14_15720 or G_PA14_25000 or G_PA14_48520

13. N-Acetyl-D-glucosamine(anhydrous)N-Acetylmuramyl-tripeptide amidase (periplasm), EC 3.5.1.28
   H2O + N-Acetyl-D-glucosamine(anhydrous)N-Acetylmuramyl-tripeptide → L-alanine-D-glutamate-meso-2,6-diaminoheptanedioate + N-Acetyl-D-glucosamine(anhydrous)N-Acetylmuramic acid  (periplasm)
   Genes: G_PA14_65370

14. Tripeptide (LalaDgluMdap) transport via ABC system (periplasm)
   ATP [cytosol] + H2O [cytosol] + L-alanine-D-glutamate-meso-2,6-diaminoheptanedioate [periplasm] → ADP [cytosol] + Phosphate [cytosol] + H+ [cytosol] + L-alanine-D-glutamate-meso-2,6-diaminoheptanedioate [cytosol]
   Genes: G_PA14_41130 or G_PA14_41140 or G_PA14_41150 or G_PA14_41160

15. N-Acetyl-D-glucosamine(anhydrous)N-Acetylmuramyl-tetrapeptide amidase (periplasm), EC 3.5.1.28
   H2O + N-Acetyl-D-glucosamine(anhydrous)N-Acetylmuramyl-tetrapeptide → L-alanine-D-glutamate-meso-2,6-diaminoheptanedioate-D-alanine + N-Acetyl-D-glucosamine(anhydrous)N-Acetylmuramic acid  (periplasm)
   Genes: G_PA14_65370

16. Tetrapeptide (LalaDgluMdapDala) transport via ABC system (periplasm)
   ATP [cytosol] + H2O [cytosol] + L-alanine-D-glutamate-meso-2,6-diaminoheptanedioate-D-alanine [periplasm] → ADP [cytosol] + Phosphate [cytosol] + H+ [cytosol] + L-alanine-D-glutamate-meso-2,6-diaminoheptanedioate-D-alanine [cytosol]
   Genes: G_PA14_41130 or G_PA14_41140 or G_PA14_41150 or G_PA14_41160

17. Murein D,D-endopeptidase (murein5px4p) (periplasm), EC 3.4.16.4, 3.4.21.-
   H2O + Two disacharide linked murein units, pentapeptide crosslinked tetrapeptide (A2pm->D-ala) (middle of chain) → Two linked disacharide pentapeptide and tetrapeptide murein units (uncrosslinked, middle of chain)  (periplasm)
   Genes: G_PA14_24690

18. Murein D,D-endopeptidase (murein4px4px4p) (periplasm), EC 3.4.16.4, 3.4.21.-
   H2O + Three disacharide linked murein units (tetrapeptide crosslinked tetrapeptide (A2pm->D-ala) & tetrapeptide corsslinked tetrapeptide (A2pm->D-ala)) (middle of chain) → Three disacharide linked murein units (tetrapeptide crosslinked tetrapeptide (A2pm->D-ala), one uncrosslinked tetrapaptide) (middle of chain)  (periplasm)
   Genes: G_PA14_24690

19. Murein lytic transglycosylase (murein4px4p4p) (periplasm), EC 3.2.1.-
   Three disacharide linked murein units (tetrapeptide crosslinked tetrapeptide (A2pm->D-ala), one uncrosslinked tetrapaptide) (middle of chain) → N-Acetyl-D-glucosamine(anhydrous)N-Acetylmuramyl-tetrapeptide + Two disacharide linked murein units, tetrapeptide corsslinked tetrapeptide (A2pm->D-ala) (middle of chain)  (periplasm)
   Genes: G_PA14_12080 or G_PA14_15720 or G_PA14_25000 or G_PA14_48520

20. Murein D,D-endopeptidase (murein4px4p) (periplasm), EC 3.4.16.4, 3.4.21.-
   H2O + Two disacharide linked murein units, tetrapeptide corsslinked tetrapeptide (A2pm->D-ala) (middle of chain) → Two linked disacharide tetrapeptide murein units (uncrosslinked, middle of chain)  (periplasm)
   Genes: G_PA14_24690

21. Murein lytic transglycosylase (murein4p4p) (periplasm), EC 3.2.1.-
   Two linked disacharide tetrapeptide murein units (uncrosslinked, middle of chain) → 2 N-Acetyl-D-glucosamine(anhydrous)N-Acetylmuramyl-tetrapeptide  (periplasm)
   Genes: G_PA14_12080 or G_PA14_15720 or G_PA14_25000 or G_PA14_48520

22. Murein lytic transglycosylase (murein3p3p) (periplasm), EC 3.2.1.-
   Two linked disacharide tripeptide murein units (uncrosslinked, middle of chain) → 2 N-Acetyl-D-glucosamine(anhydrous)N-Acetylmuramyl-tripeptide  (periplasm)
   Genes: G_PA14_12080 or G_PA14_15720 or G_PA14_25000 or G_PA14_48520

Subsystem: Murein Recycling